A KEGG organism pathway
Organism: Cutibacterium acnes 266 (Prokaryotes > Bacteria > Actinomycetota > Cutibacterium)
Genes are placed on KEGG's reference pathway by orthology. The organism may not use every step.

## Genes
- prcA (PAZ_c12560): proteasome subunit alpha [K03432; EC 3.4.25.1]
- prcB (PAZ_c12550): proteasome subunit beta [K03433; EC 3.4.25.1]

This pathway is Proteasome - Cutibacterium acnes 266.
KEGG pathway paw03050
Class: Genetic Information Processing > Folding, sorting and degradation
